AGORA2 Staphylococcus aureus M1374: Nucleotide interconversion
Organism: Staphylococcus aureus M1374
67 reactions and 30 genes.

1. 2,3-Cyclic UMP 3-nucleotidohydrolase (23PDE2), EC 3.1.4.16
   2,3-cyclic UMP(1-) + Water → 3-UMP(2-) + proton  (cytosol)
   Genes: WWO_RS08675 or WWO_RS04510
   MetaNetX MNXR34

2. 2,3-Cyclic CMP 3-nucleotidohydrolase (23PDE4), EC 3.1.4.16
   2,3-Cyclic CMP + Water → 3-cmp + proton  (cytosol)
   Genes: WWO_RS04510 or WWO_RS08675
   MetaNetX MNXR35

3. 2,3-Cyclic AMP 3-nucleotidohydrolase (23PDE7), EC 3.1.4.16
   2,3-Cyclic AMP + Water → 3-AMP(2-) + proton  (cytosol)
   Genes: WWO_RS04510 or WWO_RS08675
   MetaNetX MNXR36

4. 2,3-Cyclic GMP 3-nucleotidohydrolase (23PDE9), EC 3.1.4.16
   2,3-Cyclic GMP + Water → 3-GMP + proton  (cytosol)
   Genes: WWO_RS04510 or WWO_RS08675
   MetaNetX MNXR37

5. Adenylate Kinase (ADK1), EC 2.7.4.3
   AMP + ATP ⇌ 2 ADP  (cytosol)
   Genes: 1169275.3.2131_17.peg
   Rhea 12976; KEGG R00127; MetaNetX MNXR95450

6. adenylate kinase (Inorganic triphosphate) (ADK2), EC 2.7.4.3
   AMP + triphosphate(5-) ⇌ ADP + Diphosphate  (cytosol)
   Genes: WWO_RS14940
   MetaNetX MNXR480

7. Adentylate Kinase (GTP) (ADK3), EC 2.7.4.10, 2.7.4.4
   AMP + GTP ⇌ ADP + GDP  (cytosol)
   Genes: 1169275.3.2131_17.peg
   MetaNetX MNXR95452

8. Adenylate Cyclase (ADNCYC), EC 4.6.1.1
   ATP → 3,5-cyclic AMP(1-) + Diphosphate  (cytosol)
   Genes: WWO_RS08575 or WWO_RS08575
   Rhea 15392; KEGG R00089; MetaNetX MNXR95444

9. ADPribose Diphosphatase (ADPRDP), EC 3.6.1.13
   ADPribose + Water → AMP + 2 proton + alpha-D-Ribose 5-phosphate  (cytosol)
   Genes: WWO_RS11020
   MetaNetX MNXR95480

10. 3, 5-Bisphosphate Nucleotidase (BPNT), EC 3.1.3.7, 3.1.3.97
   Water + adenosine 3,5-bismonophosphate(4-) → AMP + hydrogenphosphate  (cytosol)
   Rhea 10043; KEGG R00188; MetaNetX MNXR96321

11. ATPcytidine 5-Phosphotransferase (CYTDK1), EC 2.7.1.213, 2.7.1.48
   ATP + Cytidine → ADP + CMP + proton  (cytosol)
   Genes: WWO_RS11570
   Rhea 24677; KEGG R00513; MetaNetX MNXR97041

12. cytidine kinase (GTP) (CYTDK2), EC 2.7.1.213, 2.7.1.48
   Cytidine + GTP → CMP + GDP + proton  (cytosol)
   Genes: WWO_RS11570
   Rhea 28165; KEGG R00517; MetaNetX MNXR97042

13. Cytidylate Kinase (CMP) (CYTK1), EC 2.7.4.14, 2.7.4.25
   ATP + CMP ⇌ ADP + CDP  (cytosol)
   Genes: WWO_RS10910
   Rhea 11603; KEGG R00512; MetaNetX MNXR97047

14. adenylate kinase (CTP) (ADK5)
   AMP + CTP ⇌ ADP + CDP  (cytosol)
   Genes: 1169275.3.2131_17.peg

15. Nucleoside-Diphosphate Kinase (ATP:CDP) (NDPK3), EC 2.7.4.6
   ATP + CDP ⇌ ADP + CTP  (cytosol)
   Genes: WWO_RS10870
   Rhea 25240; KEGG R00570; MetaNetX MNXR101936

16. ribonucleoside-triphosphate reductase (CTP) (RNTR3), EC 1.17.4.2
   CTP + Reduced thioredoxin → dCTP + Water + Oxidized thioredoxin  (cytosol)
   Genes: WWO_RS16850
   KEGG R02022; MetaNetX MNXR104076

17. adenylate kinase (dCTP) (ADK8)
   AMP + dCTP ⇌ ADP + dCDP  (cytosol)
   Genes: 1169275.3.2131_17.peg

18. Cytidylate Kinase (dCMP) (CYTK2), EC 2.7.4.13, 2.7.4.14, 2.7.4.25
   ATP + dCMP ⇌ ADP + dCDP  (cytosol)
   Genes: WWO_RS10910
   Rhea 25097; KEGG R01665; MetaNetX MNXR97053

19. Nucleoside-Diphosphate Kinase (ATP:dCDP) (NDPK7), EC 2.7.4.6
   ATP + dCDP ⇌ ADP + dCTP  (cytosol)
   Genes: WWO_RS10870
   Rhea 27681; KEGG R02326; MetaNetX MNXR101939

20. Ribonucleoside-Diphosphate Reductase (CDP) (RNDR3), EC 1.17.4.1
   CDP + Reduced thioredoxin → dCDP + Water + Oxidized thioredoxin  (cytosol)
   Genes: WWO_RS07455 and WWO_RS07465 and WWO_RS07460
   KEGG R02024; MetaNetX MNXR104064

21. Deoxyuridine Kinase (ATP:Deoxyuridine) (DURIK1), EC 2.7.1.145, 2.7.1.21
   ATP + Deoxyuridine → ADP + dUMP + proton  (cytosol)
   Genes: WWO_RS14395
   Rhea 28209; KEGG R02099; MetaNetX MNXR97817

22. Thymidylate Synthase (TMDS), EC 2.1.1.45
   dUMP + 5,10-Methylenetetrahydrofolate → 7,8-Dihydrofolate + dTMP  (cytosol)
   Genes: 1169275.3.1295_20.peg
   KEGG R02101; MetaNetX MNXR104889

23. DTMP Kinase (DTMPK), EC 2.7.4.12, 2.7.4.13, 2.7.4.9
   ATP + dTMP → ADP + dTDP  (cytosol)
   Genes: WWO_RS06165
   Rhea 13520; KEGG R02094; MetaNetX MNXR97804

24. adenylate kinase (dTTP) (ADK10)
   AMP + dTTP ⇌ ADP + dTDP  (cytosol)
   Genes: 1169275.3.2131_17.peg

25. Nucleoside-Diphosphate Kinase (ATP:dTDP) (NDPK4), EC 2.7.4.6
   ATP + dTDP ⇌ ADP + dTTP  (cytosol)
   Genes: WWO_RS10870
   Rhea 27685; KEGG R02093; MetaNetX MNXR101937

26. Deoxyuridine Phosphorylase (DURIPP), EC 2.4.2.1, 2.4.2.2, 2.4.2.3, 2.4.2.4
   Deoxyuridine + hydrogenphosphate ⇌ 2-Deoxy-D-ribose 1-phosphate + uracil  (cytosol)
   Genes: (WWO_RS14490 or WWO_RS04465) or WWO_RS14480
   Rhea 22827; KEGG R02484; MetaNetX MNXR97818

27. Inosine hydrolase (INSH), EC 3.2.2.8
   Water + Inosine → Hypoxanthine + D-ribose  (cytosol)
   Genes: WWO_RS04990
   MetaNetX MNXR69281

28. Nucleoside-Diphosphate Kinase (ATP:GDP) (NDPK1), EC 2.7.4.6
   ATP + GDP ⇌ ADP + GTP  (cytosol)
   Genes: WWO_RS10870
   Rhea 27689; KEGG R00330; MetaNetX MNXR96119

29. Nucleoside-Diphosphate Kinase (ATP:UDP) (NDPK2), EC 2.7.4.6
   ATP + UDP ⇌ ADP + UTP  (cytosol)
   Genes: 1169275.3.1335_16.peg
   Rhea 25101; KEGG R00156; MetaNetX MNXR101935

30. CTP Synthase (NH3) (CTPS1), EC 6.3.4.2
   ATP + Ammonium + UTP → ADP + CTP + 2 proton + hydrogenphosphate  (cytosol)
   Genes: WWO_RS14435
   Rhea 16600; KEGG R00571; MetaNetX MNXR96944

31. UTPcytidine 5-phosphotransferase (CYTDK4), EC 2.7.1.48
   Cytidine + UTP → CMP + proton + UDP  (cytosol)
   Genes: WWO_RS11570
   MetaNetX MNXR73672

32. ribonucleoside-triphosphate reductase (UTP) (RNTR4), EC 1.17.4.2
   Reduced thioredoxin + UTP → dUTP + Water + Oxidized thioredoxin  (cytosol)
   Genes: WWO_RS16850
   KEGG R02023; MetaNetX MNXR104079

33. adenylate kinase (dUTP) (ADK11)
   AMP + dUTP ⇌ ADP + dUDP  (cytosol)
   Genes: 1169275.3.2131_17.peg

34. Nucleoside-Diphosphate Kinase (ATP:dUDP) (NDPK6), EC 2.7.4.6
   ATP + dUDP ⇌ ADP + dUTP  (cytosol)
   Genes: WWO_RS10870
   Rhea 28585; KEGG R02331; MetaNetX MNXR101938

35. Uridine triphosphate:AMP phosphotransferase (UTPATPT), EC 2.7.4.10
   AMP + UTP ⇌ ADP + UDP  (cytosol)
   Genes: 1169275.3.2131_17.peg
   MetaNetX MNXR73615

36. 5-Nucleotidase (AMP) (NTD7), EC 3.1.3.5
   AMP + Water → Adenosine + hydrogenphosphate  (cytosol)
   Genes: WWO_RS17450
   Rhea 29378; KEGG R00183; MetaNetX MNXR102037

37. Purine-Nucleoside Phosphorylase (Adenosine) (PUNP1), EC 2.4.2.1
   Adenosine + hydrogenphosphate ⇌ Adenine + alpha-D-Ribose 1-phosphate  (cytosol)
   Genes: WWO_RS04465 or WWO_RS14490
   Rhea 27645; KEGG R01561; MetaNetX MNXR103343

38. Purine-Nucleoside Phosphorylase (Xanthosine) (PUNP7), EC 2.4.2.-, 2.4.2.1
   hydrogenphosphate + xanthosine ⇌ alpha-D-Ribose 1-phosphate + Xanthine  (cytosol)
   Genes: WWO_RS04465 or WWO_RS14490
   Rhea 27641; KEGG R02297; MetaNetX MNXR103349

39. Ribonucleoside-Diphosphate Reductase (ADP) (RNDR1), EC 1.17.4.1
   ADP + Reduced thioredoxin → dADP + Water + Oxidized thioredoxin  (cytosol)
   Genes: WWO_RS07460 and WWO_RS07465 and WWO_RS07455
   KEGG R02017; MetaNetX MNXR104060

40. adenylate kinase (dATP) (ADK7)
   AMP + dATP ⇌ ADP + dADP  (cytosol)
   Genes: 1169275.3.2131_17.peg

41. guanylate kinase (GMPdATP) (GK2), EC 2.7.4.8
   dATP + GMP ⇌ dADP + GDP  (cytosol)
   Genes: WWO_RS09590
   MetaNetX MNXR69139

42. Nucleoside-Diphosphate Kinase (ATP:dADP) (NDPK8), EC 2.7.4.6
   ATP + dADP ⇌ ADP + dATP  (cytosol)
   Genes: WWO_RS10870
   Rhea 27677; KEGG R01137; MetaNetX MNXR101940

43. ATP:AMP Phosphotransferase Ec:2.7.4.11 (r0345)
   ATP + dAMP(2-) ⇌ ADP + dADP  (cytosol)
   Genes: WWO_RS14940
   MetaNetX MNXR68634

44. Ribonucleoside-Diphosphate Reductase (GDP) (RNDR2), EC 1.17.4.1
   GDP + Reduced thioredoxin → dGDP + Water + Oxidized thioredoxin  (cytosol)
   Genes: WWO_RS07460 and WWO_RS07465 and WWO_RS07455
   KEGG R02019; MetaNetX MNXR104062

45. adenylate kinase (dGTP) (ADK9)
   AMP + dGTP ⇌ ADP + dGDP  (cytosol)
   Genes: 1169275.3.2131_17.peg

46. Deoxyguanylate Kinase (dGMP:ATP) (DGK1), EC 2.7.4.12, 2.7.4.13, 2.7.4.8
   ATP + dGMP ⇌ ADP + dGDP  (cytosol)
   Genes: WWO_RS09590
   Rhea 12700; KEGG R02090; MetaNetX MNXR97320

47. Nucleoside-Diphosphate Kinase (ATP:dGDP) (NDPK5), EC 2.7.4.6
   ATP + dGDP ⇌ ADP + dGTP  (cytosol)
   Genes: WWO_RS10870
   Rhea 27693; KEGG R01857; MetaNetX MNXR96118

48. Ribonucleoside-Diphosphate Reductase (UDP) (RNDR4), EC 1.17.4.1
   Reduced thioredoxin + UDP → dUDP + Water + Oxidized thioredoxin  (cytosol)
   Genes: WWO_RS07460 and WWO_RS07455 and WWO_RS07465
   KEGG R02018; MetaNetX MNXR104066

49. ribonucleoside-triphosphate reductase (ATP) (RNTR1), EC 1.17.4.2
   ATP + Reduced thioredoxin → dATP + Water + Oxidized thioredoxin  (cytosol)
   Genes: WWO_RS16850
   KEGG R02014; MetaNetX MNXR104070

50. ribonucleoside-triphosphate reductase (GTP) (RNTR2), EC 1.17.4.2
   GTP + Reduced thioredoxin → dGTP + Water + Oxidized thioredoxin  (cytosol)
   Genes: WWO_RS16850
   KEGG R02020; MetaNetX MNXR104073

51. Thymidine Kinase (ATP:Thymidine) (TMDK1), EC 2.7.1.145, 2.7.1.21
   ATP + Thymidine → ADP + dTMP + proton  (cytosol)
   Genes: WWO_RS14395
   KEGG R01567; MetaNetX MNXR104885

52. uridylate kinase (UMP) (URIDK1), EC 2.7.4.22
   ATP + UMP → ADP + UDP  (cytosol)

53. Adenylosuccinate Synthase (ADSS), EC 6.3.4.4
   L-aspartate + GTP + IMP → N6-(1,2-Dicarboxyethyl)-AMP + GDP + 2 proton + hydrogenphosphate  (cytosol)
   Genes: 1169275.3.2627.peg
   Rhea 15756; KEGG R01135; MetaNetX MNXR95495

54. ITPcytidine 5-phosphotransferase (CYTDK3), EC 2.7.4.14
   Cytidine + ITP(3-) → CMP + proton + IDP(3-)  (cytosol)
   Genes: WWO_RS10910
   MetaNetX MNXR73711

55. Nucleoside-Diphosphate Kinase (ATP:IDP) (NDPK9), EC 2.7.4.6
   ATP + IDP(3-) ⇌ ADP + ITP(3-)  (cytosol)
   Genes: WWO_RS10870
   Rhea 30350; KEGG R00722; MetaNetX MNXR101941

56. Deoxyadenosine Kinase (DADNK), EC 2.7.1.145, 2.7.1.74, 2.7.1.76
   ATP + 2-deoxyadenosine → ADP + dAMP(2-) + proton  (cytosol)
   Genes: (WWO_RS06605 or WWO_RS06600) and (WWO_RS06600 or WWO_RS06605)
   Rhea 23455; KEGG R02089; MetaNetX MNXR97079

57. 5-Nucleotidase (dAMP) (NTD6), EC 3.1.3.5, 3.1.3.89
   dAMP(2-) + Water → 2-deoxyadenosine + hydrogenphosphate  (cytosol)
   Genes: WWO_RS17450
   Rhea 29374; KEGG R02088; MetaNetX MNXR102036

58. Guanylate Kinase (GMP:ATP) (GK1), EC 2.7.4.8
   ATP + GMP ⇌ ADP + GDP  (cytosol)
   Genes: WWO_RS09590
   Rhea 20783; KEGG R00332; MetaNetX MNXR100144

59. GMP Reductase (GMPR), EC 1.7.1.7
   GMP + 2 proton + Nicotinamide adenine dinucleotide phosphate - reduced → IMP + Nicotinamide adenine dinucleotide phosphate + Ammonium  (cytosol)
   Genes: 1169275.3.1208.peg
   Rhea 17188; KEGG R01134; MetaNetX MNXR100382

60. IMP Dehydrogenase (IMPD), EC 1.1.1.205
   Water + IMP + Nicotinamide adenine dinucleotide → proton + Nicotinamide adenine dinucleotide - reduced + Xanthosine 5-phosphate  (cytosol)
   Genes: 1169275.3.334_21.peg
   Rhea 11711; KEGG R01130; MetaNetX MNXR100830

61. GMP Synthase (GMPS2), EC 6.3.5.2
   ATP + L-glutamine + Water + Xanthosine 5-phosphate → AMP + L-glutamate + GMP + 2 proton + Diphosphate  (cytosol)
   Genes: 1169275.3.333_17.peg
   Rhea 11683; KEGG R01231; MetaNetX MNXR100384

62. 5-Nucleotidase (GMP) (NTD9), EC 3.1.3.5
   GMP + Water → Guanosine + hydrogenphosphate  (cytosol)
   Genes: WWO_RS17450
   Rhea 27717; KEGG R01227; MetaNetX MNXR100381

63. Guanosine ribohydrolase (GNNUC), EC 3.2.2.1
   Guanosine + Water → Guanine + D-ribose  (cytosol)
   Genes: WWO_RS04990
   MetaNetX MNXR69180

64. 5-Nucleotidase (XMP) (NTD10), EC 3.1.3.5
   Water + Xanthosine 5-phosphate → hydrogenphosphate + xanthosine  (cytosol)
   Genes: WWO_RS17450
   Rhea 28533; KEGG R02719; MetaNetX MNXR102029

65. Xanthosine hydrolase (XTSNH), EC 3.2.2.8
   Water + xanthosine → D-ribose + Xanthine  (cytosol)
   Genes: WWO_RS04990
   MetaNetX MNXR70077

66. 5-Nucleotidase (dGMP) (NTD8), EC 3.1.3.5, 3.1.3.89
   dGMP + Water → Deoxyguanosine + hydrogenphosphate  (cytosol)
   Genes: WWO_RS17450
   Rhea 29382; KEGG R01968; MetaNetX MNXR102038

67. ATP:Deoxyguanosine 5-Phosphotransferase (r0456), EC 2.7.1.113
   ATP + Deoxyguanosine → ADP + dGMP + proton  (cytosol)
   Genes: (WWO_RS06600 or WWO_RS06605) and (WWO_RS06605 or WWO_RS06600)
   MetaNetX MNXR1527

Genes: WWO_RS08675, WWO_RS04510, 1169275.3.2131_17.peg, WWO_RS14940, WWO_RS08575, WWO_RS11020, 1169275.3.2627.peg, WWO_RS14435, WWO_RS11570, WWO_RS10910, WWO_RS06605, WWO_RS06600, WWO_RS09590, WWO_RS06165, WWO_RS14395, WWO_RS14490, WWO_RS04465, WWO_RS14480, 1169275.3.1208.peg, 1169275.3.333_17.peg, WWO_RS04990, 1169275.3.334_21.peg, WWO_RS10870, 1169275.3.1335_16.peg, WWO_RS17450, WWO_RS07460, WWO_RS07465, WWO_RS07455, WWO_RS16850, 1169275.3.1295_20.peg